Chloroalkane and chloroalkene degradation in Streptococcus sanguinis (strain SK36)
Subsystem of Path2Models BMID000000140226, a genome-scale metabolic model of Streptococcus sanguinis (strain SK36). It holds 3 reactions and 4 genes.
The model assigns no subsystems; reactions are grouped by the KEGG pathway of their KEGG reaction, so a group may be only a fragment of its pathway. Arrows are two-way because the pipeline did not curate directions.

1. R05351 (MNXR16035_i), EC 1.1.1.-
   H(+) + NADH(2-) + acetyl-CoA(4-) <=> CoA + oxirane + NAD(+)  (intracellular)
   Genes: SSA_1386

2. trans-3-Chloro-2-propene-1-ol:NAD+ oxidoreductase (MNXR15972_i), EC 1.1.1.1
   H(+) + NADH(2-) + trans-3-Chloroallyl aldehyde <=> 3-chloroprop-2-en-1-ol + NAD(+)  (intracellular)
   Genes: SSA_0068 or SSA_0921 or SSA_1917

3. cis-3-chloro-2-propene-1-ol:NAD+ oxidoreductase (MNXR15973_i), EC 1.1.1.1
   H(+) + NADH(2-) + cis-3-Chloroallyl aldehyde <=> cis-3-chloroprop-2-en-1-ol + NAD(+)  (intracellular)
   Genes: SSA_0068 or SSA_0921 or SSA_1917